One subsystem of Path2Models BMID000000142475, a genome-scale metabolic model of Lactobacillus casei (strain BD-II): 1 reaction and 1 gene.
The model assigns no subsystems; reactions are grouped by the KEGG pathway of their KEGG reaction, so a group may be only a fragment of its pathway. Arrows are two-way because the pipeline did not curate directions.

- H(+) + GDP-alpha-D-mannose + Dolichyl phosphate ⇌ Dolichyl phosphate D-mannose + GDP(2-) in the intracellular. GDPmannose:dolichyl-phosphate O-beta-D-mannosyltransferase (EC 2.4.1.83), encoded by LCBD_0783. KEGG R01009.

Subsystem: N-Glycan biosynthesis